Metabolic pathways - Bifidobacterium bifidum PRL2010 (part 3 of 4)
KEGG pathway bbp01100
Organism: Bifidobacterium bifidum PRL2010 (Prokaryotes > Bacteria > Actinomycetota > Bifidobacterium)
Genes are placed on KEGG's reference pathway by orthology. The organism may not use every step.

Cysteine biosynthesis, methionine => cysteine (module M00609, partly present)
(5) L-Homocysteine <=> L-Cystathionine. Reaction R10305. No gene is listed for this step.
(6) L-Cystathionine <=> L-Cysteine. Reaction R01001. No gene is listed for this step.

Thiamine salvage pathway, HMP/HET => TMP (module M00899, partly present)
(1) 5-(2-Hydroxyethyl)-4-methylthiazole <=> 4-Methyl-5-(2-phosphooxyethyl)thiazole. ATP + 5-(2-Hydroxyethyl)-4-methylthiazole <=> ADP + 4-Methyl-5-(2-phosphooxyethyl)thiazole (R04448, EC 2.7.1.50). Catalysed by hydroxyethylthiazole kinase: thiM (BBPR_0481).
(2) New starting compound: 4-Amino-5-hydroxymethyl-2-methylpyrimidine <=> 4-Amino-2-methyl-5-(phosphooxymethyl)pyrimidine. ATP + 4-Amino-5-hydroxymethyl-2-methylpyrimidine <=> ADP + 4-Amino-2-methyl-5-(phosphooxymethyl)pyrimidine (R03471, EC 2.7.1.49). Catalysed by hydroxymethylpyrimidine/phosphomethylpyrimidine kinase: thiD (BBPR_0477).
(3) 4-Amino-2-methyl-5-(phosphooxymethyl)pyrimidine <=> 4-Amino-5-hydroxymethyl-2-methylpyrimidine diphosphate. ATP + 4-Amino-2-methyl-5-(phosphooxymethyl)pyrimidine <=> ADP + 4-Amino-5-hydroxymethyl-2-methylpyrimidine diphosphate (R04509, EC 2.7.4.7). Catalysed by hydroxymethylpyrimidine/phosphomethylpyrimidine kinase: thiD.
(4) 4-Amino-5-hydroxymethyl-2-methylpyrimidine diphosphate + 4-Methyl-5-(2-phosphooxyethyl)thiazole <=> Thiamin monophosphate. Reaction R03223. No gene is listed for this step.

Galactofuranan biosynthesis, decaprenyl phosphate + UDP-GlcNAc (+ dTDP-Rha/UDP-Galf) => GL-5 (module M00888, partly present)
(1) Decaprenol phosphate + UDP-N-acetyl-D-glucosamine <=> GlcNAc-pyrophosphoryldecaprenol. UDP-N-acetyl-D-glucosamine + Decaprenol phosphate <=> UMP + GlcNAc-pyrophosphoryldecaprenol (R12075, EC 2.7.8.35). Catalysed by UDP-GlcNAc:undecaprenyl-phosphate/decaprenyl-phosphate GlcNAc-1-phosphate transferase: rfe (BBPR_1392).
(2) GlcNAc-pyrophosphoryldecaprenol + dTDP-L-rhamnose <=> Rhamnosyl-N-acetyl-glucosaminyl-decaprenyl diphosphate. Reaction R12077. No gene is listed for this step.
(3) Rhamnosyl-N-acetyl-glucosaminyl-decaprenyl diphosphate + UDP-alpha-D-galactofuranose <=> Glycolipid 3. UDP-alpha-D-galactofuranose + Rhamnosyl-N-acetyl-glucosaminyl-decaprenyl diphosphate <=> UDP + Glycolipid 3 (R12078, EC 2.4.1.287). Catalysed by rhamnopyranosyl-N-acetylglucosaminyl-diphospho-decaprenol beta-1,3/1,4-galactofuranosyltransferase: BBPR_1768.
(4) Glycolipid 3 <=> Glycolipid 4. UDP-alpha-D-galactofuranose + Glycolipid 3 <=> UDP + Glycolipid 4 (R12079, EC 2.4.1.287). Catalysed by rhamnopyranosyl-N-acetylglucosaminyl-diphospho-decaprenol beta-1,3/1,4-galactofuranosyltransferase: BBPR_1768.
(5) Glycolipid 4 <=> Glycolipid 5. Reaction R12080. No gene is listed for this step.

Glycogen degradation, glycogen => glucose-6P (module M00855, partly present)
(1) Starch <=> D-Glucose 1-phosphate. Starch + Orthophosphate <=> Amylose + D-Glucose 1-phosphate (R02111, EC 2.4.1.1). Catalysed by glycogen phosphorylase: glgP1 (BBPR_0092); 4-alpha-glucanotransferase: malQ2 (BBPR_1571).
(2) D-Glucose 1-phosphate <=> D-Glucose 6-phosphate (R08639, EC 5.4.2.2). Catalysed by phosphoglucomutase: pgm.

Guanine ribonucleotide degradation, GMP => Urate (module M00959, partly present)
(1) GMP <=> Guanosine. GMP + H2O <=> Guanosine + Orthophosphate (R01227, EC 3.1.3.5). Catalysed by 5'-nucleotidase: BBPR_1505.
(2) Guanosine <=> Guanine. Guanosine + Orthophosphate <=> Guanine + alpha-D-Ribose 1-phosphate (R02147, EC 2.4.2.1). Catalysed by purine-nucleoside/S-methyl-5'-thioadenosine phosphorylase / adenosine deaminase: BBPR_1617.
(3) Guanine <=> Xanthine. Reaction R01676. No gene is listed for this step.
(4) Xanthine <=> Urate. Reaction R02103 or R02107. No gene is listed for this step.

Further reactions
- Propanoyl-CoA <=> (S)-Methylmalonyl-CoA. ATP + Propanoyl-CoA + HCO3- <=> ADP + Orthophosphate + (S)-Methylmalonyl-CoA (R01859, EC 6.4.1.3). Catalysed by propionyl-CoA carboxylase beta subunit: accD (BBPR_1639); acetyl-CoA/propionyl-CoA/long-chain acyl-CoA carboxylase, biotin carboxylase, biotin carboxyl carrier protein: accC.
- Acetaldehyde <=> Acetyl-CoA. Acetaldehyde + CoA + NAD+ <=> Acetyl-CoA + NADH + H+ (R00228, EC 1.2.1.10). Catalysed by acetaldehyde dehydrogenase / alcohol dehydrogenase: adh2 (BBPR_1563).
- Phosphoenolpyruvate <=> Oxaloacetate. Orthophosphate + Oxaloacetate <=> H2O + Phosphoenolpyruvate + CO2 (R00345, EC 4.1.1.31). Catalysed by phosphoenolpyruvate carboxylase: ppc (BBPR_0042).
- 2-Oxoglutarate <=> L-Glutamate. L-Glutamate + NADP+ + H2O <=> 2-Oxoglutarate + Ammonia + NADPH + H+ (R00248, EC 1.4.1.13, 1.4.1.4). Catalysed by glutamate dehydrogenase (NADP+): gdhA (BBPR_0021); glutamate synthase (NADPH) large chain: gltB (BBPR_0842); glutamate synthase (NADPH) small chain: gltD (BBPR_0844).
- 5'-Methylthioadenosine <=> 5-Methylthio-D-ribose. 5'-Methylthioadenosine + H2O <=> Adenine + 5-Methylthio-D-ribose (R01401, EC 3.2.2.9). Catalysed by adenosylhomocysteine nucleosidase: pfs.
- 5'-Methylthioadenosine <=> S-Methyl-5-thio-D-ribose 1-phosphate. 5'-Methylthioadenosine + Orthophosphate <=> Adenine + S-Methyl-5-thio-D-ribose 1-phosphate (R01402, EC 2.4.2.28). Catalysed by purine-nucleoside/S-methyl-5'-thioadenosine phosphorylase / adenosine deaminase: BBPR_1617.
- D-Glycerate <=> 2-Phospho-D-glycerate. D-Glycerate + ATP <=> 2-Phospho-D-glycerate + ADP (R08572, EC 2.7.1.165). Catalysed by glycerate 2-kinase: glxK (BBPR_1369).
- L-Glutamate <=> L-Glutamyl-tRNA(Glu). tRNA(Glu) + L-Glutamate + ATP <=> L-Glutamyl-tRNA(Glu) + Diphosphate + AMP (R05578, EC 6.1.1.17). Catalysed by glutamyl-tRNA synthetase: gltX (BBPR_0205).
- 2-Phosphoglycolate <=> Glycolate. 2-Phosphoglycolate + H2O <=> Glycolate + Orthophosphate (R01334, EC 3.1.3.18). Catalysed by phosphoglycolate phosphatase: BBPR_0982.
- Glycine <=> Ammonia. Glycine + Tetrahydrofolate + NAD+ <=> 5,10-Methylenetetrahydrofolate + Ammonia + CO2 + NADH + H+ (R01221, EC 1.4.1.27). Catalysed by dihydrolipoyl dehydrogenase: pdhD; glycine cleavage system H protein: gcvH (BBPR_0393).
- 3-Ketoglutaryl-[acp] methyl ester <=> 3-Hydroxyglutaryl-[acp] methyl ester. 3-Ketoglutaryl-[acp] methyl ester + NADPH + H+ <=> 3-Hydroxyglutaryl-[acp] methyl ester + NADP+ (R10116, EC 1.1.1.100). Catalysed by 3-oxoacyl-[acyl-carrier protein] reductase: BBPR_0231.
- 3-Ketopimeloyl-[acp] methyl ester <=> 3-Hydroxypimeloyl-[acp] methyl ester. 3-Ketopimeloyl-[acp] methyl ester + NADPH + H+ <=> 3-Hydroxypimeloyl-[acp] methyl ester + NADP+ (R10120, EC 1.1.1.100). Catalysed by 3-oxoacyl-[acyl-carrier protein] reductase: BBPR_0231.
- Riboflavin <=> FMN. ATP + Riboflavin <=> ADP + FMN (R00549, EC 2.7.1.26). Catalysed by riboflavin kinase / FMN adenylyltransferase: ribF (BBPR_1519).
- FMN <=> FAD. ATP + FMN <=> Diphosphate + FAD (R00161, EC 2.7.7.2). Catalysed by riboflavin kinase / FMN adenylyltransferase: ribF.
- 1-Deoxy-D-xylulose 5-phosphate + Iminoglycine + Thiocarboxy-[sulfur-carrier protein] <=> 2-[(2R,5Z)-2-Carboxy-4-methylthiazol-5(2H)-ylidene]ethyl phosphate. 1-Deoxy-D-xylulose 5-phosphate + Iminoglycine + Thiocarboxy-[sulfur-carrier protein] <=> 2-[(2R,5Z)-2-Carboxy-4-methylthiazol-5(2H)-ylidene]ethyl phosphate + Sulfur-carrier protein + 2 H2O (R10247, EC 2.8.1.10). Catalysed by thiazole synthase: thiG (BBPR_1771).
- Aminoimidazole ribotide <=> 4-Amino-2-methyl-5-(phosphooxymethyl)pyrimidine. Aminoimidazole ribotide + S-Adenosyl-L-methionine <=> 4-Amino-2-methyl-5-(phosphooxymethyl)pyrimidine + 5'-Deoxyadenosine + L-Methionine + Formate + CO (R03472, EC 4.1.99.17). Catalysed by phosphomethylpyrimidine synthase: thiE (BBPR_0480).
- 1,4-Dihydroxy-2-naphthoate + all-trans-Polyprenyl diphosphate <=> Demethylmenaquinol. all-trans-Polyprenyl diphosphate + 1,4-Dihydroxy-2-naphthoate <=> Demethylmenaquinol + Diphosphate + CO2 (R10757, EC 2.5.1.74). Catalysed by 1,4-dihydroxy-2-naphthoate polyprenyltransferase: menA (BBPR_1488).
- (Z)-But-2-ene-1,2,3-tricarboxylate <=> (2S,3R)-3-Hydroxybutane-1,2,3-tricarboxylate. (2S,3R)-3-Hydroxybutane-1,2,3-tricarboxylate <=> (Z)-But-2-ene-1,2,3-tricarboxylate + H2O (R04425, EC 4.2.1.99). Catalysed by aconitate hydratase A / 2-methylisocitrate dehydratase: acn.
- L-Leucine <=> 4-Methyl-2-oxopentanoate. L-Leucine + 2-Oxoglutarate <=> 4-Methyl-2-oxopentanoate + L-Glutamate (R01090, EC 2.6.1.42). Catalysed by branched-chain amino acid aminotransferase: ilvE.
- Oxaloacetate <=> L-Aspartate. L-Aspartate + 2-Oxoglutarate <=> Oxaloacetate + L-Glutamate (R00355, EC 2.6.1.1). Catalysed by aspartate aminotransferase: aspC; aspartate aminotransferase: BBPR_0291.
- Pyruvate <=> L-Alanine. L-Alanine + 2-Oxoglutarate <=> Pyruvate + L-Glutamate (R00258, EC 2.6.1.2). Catalysed by alanine-synthesizing transaminase: BBPR_0840.
- Indoleglycerol phosphate <=> Indole. Indoleglycerol phosphate <=> Indole + D-Glyceraldehyde 3-phosphate (R02340, EC 4.2.1.20). Catalysed by tryptophan synthase alpha chain: trpA (BBPR_1000); tryptophan synthase beta chain: trpBC (BBPR_1001).
- 5,10-Methylenetetrahydrofolate <=> 5-Methyltetrahydrofolate. 5-Methyltetrahydrofolate + NAD+ <=> 5,10-Methylenetetrahydrofolate + NADH + H+ (R07168, EC 1.5.1.54). Catalysed by methylenetetrahydrofolate reductase (NADH): metF (BBPR_0934).
- 2-Oxo-3-hydroxy-4-phosphobutanoate <=> O-Phospho-4-hydroxy-L-threonine. O-Phospho-4-hydroxy-L-threonine + 2-Oxoglutarate <=> 2-Oxo-3-hydroxy-4-phosphobutanoate + L-Glutamate (R05085, EC 2.6.1.52). Catalysed by phosphoserine aminotransferase: serC.
- Thiamin monophosphate <=> Thiamine. Thiamin monophosphate + H2O <=> Thiamine + Orthophosphate (R02135, EC 3.1.3.1). Catalysed by alkaline phosphatase: BBPR_1800.
- Thiamine <=> Thiamin diphosphate. ATP + Thiamine <=> AMP + Thiamin diphosphate (R00619, EC 2.7.6.2). Catalysed by thiamine pyrophosphokinase: BBPR_0588.
- 2-trans,6-trans-Farnesal <=> Farnesoic acid. 2-trans,6-trans-Farnesal + NAD+ + H2O <=> Farnesoic acid + NADH + H+ (R08146, EC 1.2.1.3). Catalysed by aldehyde dehydrogenase (NAD+): aldH (BBPR_1364).
- L-Threonine <=> 2-Oxobutanoate. L-Threonine <=> 2-Oxobutanoate + Ammonia (R00996, EC 4.3.1.19). Catalysed by threonine dehydratase: BBPR_1810.
- (Gal)1 (GlcNAc)2 (S)1 <=> (Gal)1 (GlcNAc)1 (S)1. G13074 + H2O <=> G01391 + N-Acetyl-D-glucosamine (R07809, EC 3.2.1.52). Catalysed by hexosaminidase: nagZ (BBPR_1018), BBPR_1438, nagZ (BBPR_1529).
- (Gal)1 (GlcNAc)2 (S)2 <=> (Gal)1 (GlcNAc)1 (S)1. G13073 + H2O <=> G01391 + N-Acetyl-D-glucosamine 6-sulfate (R07810, EC 3.2.1.52). Catalysed by hexosaminidase: nagZ, BBPR_1438.
- Ammonia <=> L-Glutamine. ATP + L-Glutamate + Ammonia <=> ADP + Orthophosphate + L-Glutamine (R00253, EC 6.3.1.2). Catalysed by glutamine synthetase: glnA (BBPR_0531), glnA (BBPR_0688).
- Very-long-chain acyl-CoA <=> Very-long-chain alpha-carboxyacyl-CoA. ATP + Very-long-chain acyl-CoA + HCO3- <=> ADP + Orthophosphate + Very-long-chain alpha-carboxyacyl-CoA (R13256, EC 6.4.1.-). Catalysed by acetyl-CoA/propionyl-CoA/long-chain acyl-CoA carboxylase, biotin carboxylase, biotin carboxyl carrier protein: accC.
- Chorismate <=> Anthranilate. Chorismate + Ammonia <=> Anthranilate + Pyruvate + H2O (R00985, EC 4.1.3.27). Catalysed by anthranilate synthase component I: trpE (BBPR_1059).
- Chorismate <=> Anthranilate. Chorismate + L-Glutamine <=> Anthranilate + Pyruvate + L-Glutamate (R00986, EC 4.1.3.27). Catalysed by anthranilate synthase component I: trpE.
- Anthranilate <=> N-(5-Phospho-D-ribosyl)anthranilate. N-(5-Phospho-D-ribosyl)anthranilate + Diphosphate <=> Anthranilate + 5-Phospho-alpha-D-ribose 1-diphosphate (R01073, EC 2.4.2.18). Catalysed by anthranilate phosphoribosyltransferase: trpD (BBPR_1265).
- N-(5-Phospho-D-ribosyl)anthranilate <=> 1-(2-Carboxyphenylamino)-1-deoxy-D-ribulose 5-phosphate (R03509, EC 5.3.1.24). Catalysed by phosphoribosyl isomerase A: hisA.
- Indoleglycerol phosphate <=> L-Tryptophan. L-Serine + Indoleglycerol phosphate <=> L-Tryptophan + D-Glyceraldehyde 3-phosphate + H2O (R02722, EC 4.2.1.20). Catalysed by tryptophan synthase alpha chain: trpA; tryptophan synthase beta chain: trpBC.
- O-Phospho-L-homoserine <=> L-Threonine. O-Phospho-L-homoserine + H2O <=> L-Threonine + Orthophosphate (R01466, EC 4.2.3.1). Catalysed by threonine synthase: thrC (BBPR_1130).
- (GalNAc)2 (GlcA)1 (S)1 <=> DWA-2. G13043 + H2O <=> DWA-2 + N-Acetylgalactosamine (R07824, EC 3.2.1.35). Catalysed by hyaluronoglucosaminidase: BBPR_1635.
- L-Serine <=> Pyruvate. L-Serine <=> Pyruvate + Ammonia (R00220, EC 4.3.1.17, 4.3.1.19). Catalysed by L-serine dehydratase: sdaA (BBPR_0716); threonine dehydratase: BBPR_1810.
- 3-Aminopropanal <=> beta-Alanine. 3-Aminopropanal + NAD+ + H2O <=> beta-Alanine + NADH + H+ (R00904, EC 1.2.1.3). Catalysed by aldehyde dehydrogenase (NAD+): aldH.
- L-Glutamate + L-Cysteine <=> gamma-L-Glutamyl-L-cysteine. ATP + L-Glutamate + L-Cysteine <=> ADP + Orthophosphate + gamma-L-Glutamyl-L-cysteine (R00894, EC 6.3.2.2). Catalysed by glutamate---cysteine ligase: gshA (BBPR_0459).
- 1D-myo-Inositol 3-phosphate <=> myo-Inositol. 1D-myo-Inositol 3-phosphate + H2O <=> myo-Inositol + Orthophosphate (R01187, EC 3.1.3.25). Catalysed by myo-inositol-1(or 4)-monophosphatase: BBPR_0632.
- N4-Acetylaminobutanal <=> 4-Acetamidobutanoate. N4-Acetylaminobutanal + NAD+ + H2O <=> 4-Acetamidobutanoate + NADH + H+ (R05050, EC 1.2.1.3). Catalysed by aldehyde dehydrogenase (NAD+): aldH.
- Dihydrolipoylprotein <=> Lipoylprotein. Dihydrolipoylprotein + NAD+ <=> Lipoylprotein + NADH + H+ (R03815, EC 1.8.1.4). Catalysed by dihydrolipoyl dehydrogenase: pdhD.
- 1-Acyl-sn-glycerol 3-phosphate <=> Phosphatidate. Phosphatidate + CoA <=> 1-Acyl-sn-glycerol 3-phosphate + Acyl-CoA (R02241, EC 2.3.1.51). Catalysed by 1-acyl-sn-glycerol-3-phosphate acyltransferase: plsC (BBPR_1263).
- 2,5-Dioxopentanoate <=> 2-Oxoglutarate. 2,5-Dioxopentanoate + NADP+ + H2O <=> 2-Oxoglutarate + NADPH + H+ (R00264, EC 1.2.1.3). Catalysed by aldehyde dehydrogenase (NAD+): aldH.
- (S)-1-Pyrroline-5-carboxylate <=> L-Proline. L-Proline + NAD+ <=> (S)-1-Pyrroline-5-carboxylate + NADH + H+ (R01248, EC 1.5.1.2). Catalysed by pyrroline-5-carboxylate reductase: proC.
- Phosphatidate <=> CDP-diacylglycerol. CTP + Phosphatidate <=> Diphosphate + CDP-diacylglycerol (R01799, EC 2.7.7.41). Catalysed by phosphatidate cytidylyltransferase: cdsA (BBPR_1063).
- L-Arogenate <=> L-Phenylalanine. L-Arogenate <=> L-Phenylalanine + H2O + CO2 (R00691, EC 4.2.1.51). Catalysed by chorismate mutase / prephenate dehydratase: pheA.
- UDP-alpha-D-galactose <=> UDP-alpha-D-galactofuranose (R00505, EC 5.4.99.9). Catalysed by UDP-galactopyranose mutase: gif (BBPR_1742).
- Hexadecanoic acid <=> Palmitoyl-CoA. ATP + Hexadecanoic acid + CoA <=> AMP + Palmitoyl-CoA + Diphosphate (R01280, EC 6.2.1.3). Catalysed by long-chain-fatty-acid---CoA ligase: fadD (BBPR_0297), BBPR_0374, fadD (BBPR_0826), fadD3 (BBPR_1070), fadD1 (BBPR_1075).
- D-Ribose 5-phosphate <=> 5-Phospho-alpha-D-ribose 1-diphosphate. ATP + D-Ribose 5-phosphate <=> AMP + 5-Phospho-alpha-D-ribose 1-diphosphate (R01049, EC 2.7.6.1). Catalysed by ribose-phosphate pyrophosphokinase: prsA (BBPR_0265), BBPR_1126.
- D-Ribose 5-phosphate + D-Glyceraldehyde 3-phosphate + L-Glutamine <=> Pyridoxal phosphate. D-Ribose 5-phosphate + D-Glyceraldehyde 3-phosphate + L-Glutamine <=> Pyridoxal phosphate + L-Glutamate + 3 H2O + Orthophosphate (R10089, EC 4.3.3.6). Catalysed by pyridoxal 5'-phosphate synthase pdxS subunit: BBPR_0375; pyridoxal 5'-phosphate synthase pdxT subunit: BBPR_0376.
- 2-Oxoadipate <=> Glutaryl-CoA. 2-Oxoadipate + CoA + NAD+ <=> Glutaryl-CoA + CO2 + NADH + H+ (R01933, EC 1.2.1.-). Catalysed by dihydrolipoyl dehydrogenase: pdhD.
- Malonyl-[acyl-carrier protein] + Hexadecanoyl-[acp] <=> 3-Oxostearoyl-[acp]. Hexadecanoyl-[acp] + Malonyl-[acyl-carrier protein] <=> 3-Oxostearoyl-[acp] + Acyl-carrier protein + CO2 (R07762, EC 2.3.1.-). Catalysed by fatty acid synthase, bacteria type: fas.
- 3-Oxostearoyl-[acp] <=> (3R)-3-Hydroxyoctadecanoyl-[acyl-carrier protein]. 3-Oxostearoyl-[acp] + NADPH + H+ <=> (3R)-3-Hydroxyoctadecanoyl-[acyl-carrier protein] + NADP+ (R07763, EC 1.1.1.100, 2.3.1.-). Catalysed by 3-oxoacyl-[acyl-carrier protein] reductase: BBPR_0231; fatty acid synthase, bacteria type: fas.
- (3R)-3-Hydroxyoctadecanoyl-[acyl-carrier protein] <=> (2E)-Octadecenoyl-[acp]. (3R)-3-Hydroxyoctadecanoyl-[acyl-carrier protein] <=> (2E)-Octadecenoyl-[acp] + H2O (R07764, EC 2.3.1.-). Catalysed by fatty acid synthase, bacteria type: fas.
- (2E)-Octadecenoyl-[acp] <=> Octadecanoyl-[acyl-carrier protein]. (2E)-Octadecenoyl-[acp] + NADH + H+ <=> Octadecanoyl-[acyl-carrier protein] + NAD+ (R07765, EC 2.3.1.-). Catalysed by fatty acid synthase, bacteria type: fas.
- Octanoic acid <=> [Lipoyl-carrier protein E2]-N6-octanoyl-L-lysine. ATP + Octanoic acid + Lipoyl-carrier protein E2 <=> [Lipoyl-carrier protein E2]-N6-octanoyl-L-lysine + AMP + Diphosphate (R12429, EC 6.3.1.20). Catalysed by lipoate---protein ligase: lplA (BBPR_0399).
- CoA <=> Acyl-carrier protein. CoA + Apo-[acyl-carrier protein] <=> Adenosine 3',5'-bisphosphate + Acyl-carrier protein (R01625, EC 2.7.8.7). Catalysed by holo-[acyl-carrier protein] synthase: BBPR_1637.
- Hexadecanoyl-[acp] <=> Palmitoyl-CoA. Hexadecanoyl-[acp] + CoA <=> Palmitoyl-CoA + Acyl-carrier protein (R10700, EC 2.3.1.-). Catalysed by fatty acid synthase, bacteria type: fas.
- Propanoyl-CoA <=> Propanoyl phosphate. Propanoyl-CoA + Orthophosphate <=> Propanoyl phosphate + CoA (R00921, EC 2.3.1.8). Catalysed by phosphate acetyltransferase: pta.
- Fumarate <=> L-Aspartate. L-Aspartate <=> Fumarate + Ammonia (R00490, EC 4.3.1.1). Catalysed by aspartate ammonia-lyase: ansB (BBPR_1257).
- L-Glutamate <=> L-Glutamine. L-Glutamine + H2O <=> L-Glutamate + Ammonia (R00256, EC 6.3.5.5). Catalysed by carbamoyl-phosphate synthase large subunit: carB; carbamoyl-phosphate synthase small subunit: carA.
- L-Glutamate <=> D-Glutamate (R00260, EC 5.1.1.3). Catalysed by glutamate racemase: murI (BBPR_0465).
- 2-Oxoglutarate <=> L-Glutamate. 2 L-Glutamate + NADP+ <=> L-Glutamine + 2-Oxoglutarate + NADPH + H+ (R00114, EC 1.4.1.13). Catalysed by glutamate synthase (NADPH) large chain: gltB; glutamate synthase (NADPH) small chain: gltD.
- (4R)-4-Hydroxy-2-oxoglutarate <=> L-erythro-4-Hydroxyglutamate. L-erythro-4-Hydroxyglutamate + 2-Oxoglutarate <=> (4R)-4-Hydroxy-2-oxoglutarate + L-Glutamate (R05052, EC 2.6.1.1). Catalysed by aspartate aminotransferase: aspC; aspartate aminotransferase: BBPR_0291.
- Pyridoxine <=> Pyridoxine phosphate. ATP + Pyridoxine <=> ADP + Pyridoxine phosphate (R01909, EC 2.7.1.35). Catalysed by pyridoxine kinase: BBPR_1216.
- Glycine <=> L-Threonine. L-Threonine <=> Glycine + Acetaldehyde (R00751, EC 4.1.2.48). Catalysed by threonine aldolase: BBPR_1298.
- L-Aspartate <=> D-Aspartate (R00491, EC 5.1.1.13). Catalysed by aspartate racemase: BBPR_0577.
- Acetaldehyde <=> Acetate. Acetaldehyde + NAD+ + H2O <=> Acetate + NADH + H+ (R00710, EC 1.2.1.3). Catalysed by aldehyde dehydrogenase (NAD+): aldH.
- Acetyl phosphate <=> Acetate. Acetyl phosphate + H2O <=> Acetate + Orthophosphate (R00317, EC 3.6.1.7). Catalysed by acylphosphatase: acyP (BBPR_0281).
- Pyruvate <=> Acetyl-CoA. Pyruvate + CoA + NAD+ <=> Acetyl-CoA + CO2 + NADH + H+ (R00209, EC 1.2.1.104). Catalysed by dihydrolipoyl dehydrogenase: pdhD.
- Pyruvate <=> Acetyl-CoA. Acetyl-CoA + Formate <=> CoA + Pyruvate (R00212, EC 2.3.1.54). Catalysed by formate C-acetyltransferase: pfl (BBPR_1235).
- Pyruvate <=> (S)-Lactate. (S)-Lactate + NAD+ <=> Pyruvate + NADH + H+ (R00703, EC 1.1.1.27). Catalysed by L-lactate dehydrogenase: ldh (BBPR_0539), ldhL (BBPR_1035).
- Pyruvate <=> L-Cysteine. L-Cysteine + H2O <=> Hydrogen sulfide + Pyruvate + Ammonia (R00782, EC 4.4.1.13). Catalysed by cysteine-S-conjugate beta-lyase: metC1; cysteine-S-conjugate beta-lyase: metC.
- L-Cystine <=> Thiocysteine. L-Cystine + H2O <=> Pyruvate + Ammonia + Thiocysteine (R02408, EC 4.4.1.13). Catalysed by cysteine-S-conjugate beta-lyase: metC1; cysteine-S-conjugate beta-lyase: metC.
- L-Cysteate <=> 3-Sulfopyruvate. L-Cysteate + 2-Oxoglutarate <=> 3-Sulfopyruvate + L-Glutamate (R02433, EC 2.6.1.1). Catalysed by aspartate aminotransferase: aspC; aspartate aminotransferase: BBPR_0291.
- D-Alanine <=> D-Alanyl-D-alanine. ATP + 2 D-Alanine <=> ADP + Orthophosphate + D-Alanyl-D-alanine (R01150, EC 6.3.2.4). Catalysed by D-alanine-D-alanine ligase: ddlA (BBPR_0262).
- 3-Sulfinylpyruvate <=> 3-Sulfino-L-alanine. 3-Sulfino-L-alanine + 2-Oxoglutarate <=> 3-Sulfinylpyruvate + L-Glutamate (R02619, EC 2.6.1.1). Catalysed by aspartate aminotransferase: aspC; aspartate aminotransferase: BBPR_0291.
- L-Cysteine + [Enzyme]-cysteine <=> [Enzyme]-S-sulfanylcysteine. [Enzyme]-cysteine + L-Cysteine <=> [Enzyme]-S-sulfanylcysteine + L-Alanine (R07460, EC 2.8.1.7). Catalysed by cysteine desulfurase: iscS (BBPR_0602).
- Mercaptopyruvate <=> L-Cysteine. L-Cysteine + 2-Oxoglutarate <=> Mercaptopyruvate + Glutamate (R00896, EC 2.6.1.1). Catalysed by aspartate aminotransferase: aspC; aspartate aminotransferase: BBPR_0291.
- Phosphoenolpyruvate <=> Pyruvate. Nucleoside triphosphate + Pyruvate <=> NDP + Phosphoenolpyruvate (R02320, EC 2.7.1.40). Catalysed by pyruvate kinase: pyk.
- Oxaloacetate <=> L-Aspartate. L-Aspartate + H2O + Oxygen <=> Oxaloacetate + Ammonia + Hydrogen peroxide (R00357, EC 1.4.3.16). Catalysed by L-aspartate oxidase: nadB.
- 2-Oxoglutarate <=> Succinyl-CoA. 2-Oxoglutarate + CoA + NAD+ <=> Succinyl-CoA + CO2 + NADH + H+ (R08549, EC 1.2.1.105). Catalysed by dihydrolipoyl dehydrogenase: pdhD.
- (S)-Methylmalonate semialdehyde <=> Methylmalonate. (S)-Methylmalonate semialdehyde + NAD+ + H2O <=> Methylmalonate + NADH + H+ (R03869, EC 1.2.1.3). Catalysed by aldehyde dehydrogenase (NAD+): aldH.
- Itaconate <=> Itaconyl-CoA. ATP + Itaconate + CoA <=> ADP + Orthophosphate + Itaconyl-CoA (R02404, EC 6.2.1.5). Catalysed by succinyl-CoA synthetase alpha subunit: sucD; succinyl-CoA synthetase beta subunit: sucC.
- GTP <=> Guanosine 3'-diphosphate 5'-triphosphate. ATP + GTP <=> AMP + Guanosine 3'-diphosphate 5'-triphosphate (R00429, EC 2.7.6.5). Catalysed by GTP diphosphokinase / guanosine-3',5'-bis(diphosphate) 3'-diphosphatase: relA (BBPR_1247); GTP pyrophosphokinase: relA2 (BBPR_1279).
- Guanosine 3'-diphosphate 5'-triphosphate <=> Guanosine 3',5'-bis(diphosphate). Guanosine 3'-diphosphate 5'-triphosphate + H2O <=> Guanosine 3',5'-bis(diphosphate) + Orthophosphate (R03409, EC 3.6.1.11, 3.6.1.40). Catalysed by exopolyphosphatase / guanosine-5'-triphosphate,3'-diphosphate pyrophosphatase: BBPR_0714.
- Guanosine 3',5'-bis(diphosphate) <=> GDP. Guanosine 3',5'-bis(diphosphate) + H2O <=> GDP + Diphosphate (R00336, EC 3.1.7.2). Catalysed by GTP diphosphokinase / guanosine-3',5'-bis(diphosphate) 3'-diphosphatase: relA.
- GDP <=> GTP. GTP + Pyruvate <=> GDP + Phosphoenolpyruvate (R00430, EC 2.7.1.40). Catalysed by pyruvate kinase: pyk.
- Guanine <=> GMP. GMP + Diphosphate <=> Guanine + 5-Phospho-alpha-D-ribose 1-diphosphate (R01229, EC 2.4.2.22, 2.4.2.8). Catalysed by hypoxanthine phosphoribosyltransferase: hprT (BBPR_1446); xanthine phosphoribosyltransferase: xpt (BBPR_0790).
- Xanthine <=> Xanthosine 5'-phosphate. Xanthosine 5'-phosphate + Diphosphate <=> Xanthine + 5-Phospho-alpha-D-ribose 1-diphosphate (R02142, EC 2.4.2.22, 2.4.2.8). Catalysed by hypoxanthine phosphoribosyltransferase: hprT; xanthine phosphoribosyltransferase: xpt.
- Xanthosine 5'-phosphate <=> Xanthosine. Xanthosine 5'-phosphate + H2O <=> Xanthosine + Orthophosphate (R02719, EC 3.1.3.5). Catalysed by 5'-nucleotidase: BBPR_1505.
- dGTP <=> dGMP. dGTP + H2O <=> dGMP + Diphosphate (R01855, EC 3.6.1.-). Catalysed by XTP/dITP diphosphohydrolase: BBPR_0352.
- dGTP <=> Deoxyguanosine. dGTP + H2O <=> Deoxyguanosine + Triphosphate (R01856, EC 3.1.5.1). Catalysed by dGTPase: dgt (BBPR_1337).
- Deoxyguanosine <=> dGMP. dGMP + H2O <=> Deoxyguanosine + Orthophosphate (R01968, EC 3.1.3.5). Catalysed by 5'-nucleotidase: BBPR_1505.
- GTP <=> dGTP. GTP + Formate <=> dGTP + CO2 + H2O (R11633, EC 1.1.98.6). Catalysed by ribonucleoside-triphosphate reductase (formate): nrdD (BBPR_0455).
- Dihydrofolate <=> Folate. Dihydrofolate + NAD+ <=> Folate + NADH + H+ (R02235, EC 1.5.1.3). Catalysed by dihydrofolate reductase: dfrA.
- Folate <=> Tetrahydrofolate. Tetrahydrofolate + 2 NAD+ <=> Folate + 2 NADH + 2 H+ (R00937, EC 1.5.1.3). Catalysed by dihydrofolate reductase: dfrA.
- Folinic acid <=> 5,10-Methenyltetrahydrofolate. ATP + Folinic acid + H+ <=> ADP + Orthophosphate + 5,10-Methenyltetrahydrofolate (R02301, EC 6.3.3.2). Catalysed by 5-formyltetrahydrofolate cyclo-ligase: BBPR_1587.
- Tetrahydrofolate <=> 10-Formyltetrahydrofolate. L-Methionyl-tRNA + 10-Formyltetrahydrofolate <=> Tetrahydrofolate + N-Formylmethionyl-tRNA (R03940, EC 2.1.2.9). Catalysed by methionyl-tRNA formyltransferase: fmt (BBPR_0628).
- Folate <=> Tetrahydrofolate. Tetrahydrofolate + 2 NADP+ <=> Folate + 2 NADPH + 2 H+ (R00940, EC 1.5.1.3). Catalysed by dihydrofolate reductase: dfrA.
- Dihydrofolate <=> Folate. Dihydrofolate + NADP+ <=> Folate + NADPH + H+ (R02236, EC 1.5.1.3). Catalysed by dihydrofolate reductase: dfrA.
- L-Methionine <=> Methanethiol. O-Acetyl-L-homoserine + Methanethiol <=> L-Methionine + Acetate (R00651, EC 2.5.1.49). Catalysed by O-acetylhomoserine (thiol)-lyase: metY (BBPR_1213), metY (BBPR_1366), metY (BBPR_1411).
- Adenosine <=> Adenine. Adenosine + Orthophosphate <=> Adenine + alpha-D-Ribose 1-phosphate (R01561, EC 2.4.2.1). Catalysed by purine-nucleoside/S-methyl-5'-thioadenosine phosphorylase / adenosine deaminase: BBPR_1617.
- AMP <=> Adenine. AMP + Diphosphate <=> Adenine + 5-Phospho-alpha-D-ribose 1-diphosphate (R00190, EC 2.4.2.7). Catalysed by adenine phosphoribosyltransferase: apt (BBPR_1010).
- dATP <=> dADP. dATP + Pyruvate <=> dADP + Phosphoenolpyruvate (R01138, EC 2.7.1.40). Catalysed by pyruvate kinase: pyk.
- dADP <=> dAMP. ATP + dAMP <=> ADP + dADP (R01547, EC 2.7.4.3). Catalysed by adenylate kinase: adk.
- dAMP <=> Deoxyadenosine. dAMP + H2O <=> Deoxyadenosine + Orthophosphate (R02088, EC 3.1.3.5). Catalysed by 5'-nucleotidase: BBPR_1505.
- ATP <=> dATP. ATP + Formate <=> dATP + CO2 + H2O (R11634, EC 1.1.98.6). Catalysed by ribonucleoside-triphosphate reductase (formate): nrdD.
- 1-(5'-Phosphoribosyl)-5-amino-4-imidazolecarboxamide <=> 5-Amino-4-imidazolecarboxyamide. 1-(5'-Phosphoribosyl)-5-amino-4-imidazolecarboxamide + Diphosphate <=> 5-Amino-4-imidazolecarboxyamide + 5-Phospho-alpha-D-ribose 1-diphosphate (R04378, EC 2.4.2.7). Catalysed by adenine phosphoribosyltransferase: apt.
- IMP <=> Hypoxanthine. IMP + Diphosphate <=> Hypoxanthine + 5-Phospho-alpha-D-ribose 1-diphosphate (R01132, EC 2.4.2.8). Catalysed by hypoxanthine phosphoribosyltransferase: hprT.
- Dimethylallyl diphosphate <=> tRNA containing 6-isopentenyladenosine. Dimethylallyl diphosphate + tRNA adenine <=> Diphosphate + tRNA containing 6-isopentenyladenosine (R01122, EC 2.5.1.75). Catalysed by tRNA dimethylallyltransferase: miaA (BBPR_1277).
- 3-Methyl-2-oxobutanoic acid <=> L-Valine. L-Valine + Pyruvate <=> 3-Methyl-2-oxobutanoic acid + L-Alanine (R01215, EC 2.6.1.66). Catalysed by alanine-synthesizing transaminase: BBPR_0840.
- 2-Oxobutanoate <=> Propanoyl-CoA. 2-Oxobutanoate + CoA <=> Propanoyl-CoA + Formate (R06987, EC 2.3.1.54). Catalysed by formate C-acetyltransferase: pfl.
- D-Fructose <=> D-Fructose 6-phosphate. ATP + D-Fructose <=> ADP + D-Fructose 6-phosphate (R00760, EC 2.7.1.4). Catalysed by fructokinase: pfkB (BBPR_0562).
- D-Fructose 1-phosphate <=> Glycerone phosphate. D-Fructose 1-phosphate <=> Glycerone phosphate + D-Glyceraldehyde (R02568, EC 4.1.2.13). Catalysed by fructose-bisphosphate aldolase, class II: fba.
- alpha-D-Glucose <=> beta-D-Glucose (R01602, EC 5.1.3.3). Catalysed by aldose 1-epimerase: BBPR_0584.
- beta-D-Glucose <=> beta-D-Glucose 6-phosphate. ATP + beta-D-Glucose <=> ADP + beta-D-Glucose 6-phosphate (R01600, EC 2.7.1.2). Catalysed by glucokinase: BBPR_1054, glk.
- beta-D-Glucose <=> beta-D-Glucose 6-phosphate. Polyphosphate + beta-D-Glucose <=> Polyphosphate + beta-D-Glucose 6-phosphate (R02187, EC 2.7.1.63). Catalysed by polyphosphate glucokinase: ppgK.
- CTP <=> CMP. CTP + H2O <=> CMP + Diphosphate (R00515, EC 3.6.1.-). Catalysed by nucleoside triphosphate pyrophosphatase: maf (BBPR_0243).
- CMP <=> Cytidine. CMP + H2O <=> Cytidine + Orthophosphate (R00511, EC 3.1.3.5). Catalysed by 5'-nucleotidase: BBPR_1505.
- dCTP <=> dUTP. dCTP + H2O <=> dUTP + Ammonia (R02325, EC 3.5.4.13). Catalysed by dCTP deaminase: BBPR_1814.
- dUDP <=> dUMP. ATP + dUMP <=> ADP + dUDP (R02098, EC 2.7.4.9). Catalysed by dTMP kinase: tmk.
- dUTP <=> UTP. UTP + Formate <=> dUTP + CO2 + H2O (R11635, EC 1.1.98.6). Catalysed by ribonucleoside-triphosphate reductase (formate): nrdD.
- CTP <=> dCTP. CTP + Formate <=> dCTP + CO2 + H2O (R11636, EC 1.1.98.6). Catalysed by ribonucleoside-triphosphate reductase (formate): nrdD.
- L-Serine <=> Dehydroalanine. L-Serine <=> Dehydroalanine + H2O (R00590, EC 4.3.1.17). Catalysed by L-serine dehydratase: sdaA.
- L-Serine <=> L-Cysteine. L-Serine + Hydrogen sulfide <=> L-Cysteine + H2O (R00891, EC 4.2.1.22). Catalysed by cystathionine beta-synthase: cysK.
- Chitobiose <=> N-Acetyl-D-glucosamine. Chitobiose + H2O <=> 2 N-Acetyl-D-glucosamine (R00022, EC 3.2.1.52). Catalysed by beta-N-acetylhexosaminidase: BBPR_0696; hexosaminidase: nagZ, BBPR_1438.
- Hydroxyproline <=> L-1-Pyrroline-3-hydroxy-5-carboxylate. Hydroxyproline + NAD+ <=> L-1-Pyrroline-3-hydroxy-5-carboxylate + NADH + H+ (R03291, EC 1.5.1.2). Catalysed by pyrroline-5-carboxylate reductase: proC.
- Hydroxyproline <=> L-1-Pyrroline-3-hydroxy-5-carboxylate. Hydroxyproline + NADP+ <=> L-1-Pyrroline-3-hydroxy-5-carboxylate + NADPH + H+ (R03293, EC 1.5.1.2). Catalysed by pyrroline-5-carboxylate reductase: proC.
- alpha-D-Ribose 1-phosphate <=> D-Ribose 5-phosphate (R01057, EC 5.4.2.2). Catalysed by phosphoglucomutase: pgm.
- UMP <=> UTP. UTP + H2O <=> UMP + Diphosphate (R00662, EC 3.6.1.-). Catalysed by nucleoside triphosphate pyrophosphatase: maf.
- UMP <=> Uridine. UMP + H2O <=> Uridine + Orthophosphate (R00963, EC 3.1.3.5). Catalysed by 5'-nucleotidase: BBPR_1505.
- UMP <=> Uracil. UMP + Diphosphate <=> Uracil + 5-Phospho-alpha-D-ribose 1-diphosphate (R00966, EC 2.4.2.9). Catalysed by uracil phosphoribosyltransferase: upp (BBPR_0156).
- Thiamin diphosphate <=> Thiamin triphosphate. Thiamin diphosphate + ADP <=> Thiamin triphosphate + AMP (R11319, EC 2.7.4.3). Catalysed by adenylate kinase: adk.
- Inositol 1-phosphate <=> myo-Inositol. Inositol 1-phosphate + H2O <=> myo-Inositol + Orthophosphate (R01185, EC 3.1.3.25). Catalysed by myo-inositol-1(or 4)-monophosphatase: BBPR_0632.
